One subsystem of Diaphorobacter-nitroreducens (paromita98/RECONSTRUCTION-OF-GENOME-SCALE-METABOLIC-MODEL), a genome-scale metabolic model of Diaphorobacter nitroreducens: 4 reactions and 1 gene.

1. zeaxanthin,NADH:oxygen oxidoreductase, EC 1.14.15.21, 1.14.13.90
   H+ + O2 + NADH + Zeaxanthin → H2O + NAD + Antheraxanthin  (cytosol)
   Genes: NZ_CP016278_1_2071462_2070314

2. zeaxanthin,NADH:oxygen oxidoreductase, EC 1.14.15.21, 1.14.13.90
   H+ + O2 + NADH + Antheraxanthin → H2O + NAD + Violaxanthin  (cytosol)
   Genes: NZ_CP016278_1_2071462_2070314

3. zeaxanthin,NAD(P)H:oxygen oxidoreductase, EC 1.14.15.21, 1.14.13.90
   H+ + O2 + NADPH + Antheraxanthin → H2O + NADP + Violaxanthin  (cytosol)
   Genes: NZ_CP016278_1_2071462_2070314

4. zeaxanthin,NADPH:oxygen oxidoreductase, EC 1.14.15.21, 1.14.13.90
   H+ + O2 + NADPH + Zeaxanthin → H2O + NADP + Antheraxanthin  (cytosol)
   Genes: NZ_CP016278_1_2071462_2070314

Subsystem: violaxanthin, antheraxanthin and zeaxanthin interconversion